Butanoate metabolism in an organism or community that the file does not name
Subsystem of Bifidobacterium_34 (cgj-tang/MAMBO_MCMC_run), a genome-scale metabolic model of an organism or community that the file does not name. It holds 3 reactions and 6 genes.
The model file names no subsystems; reactions are grouped by the subsystem or pathway that their identifiers have in BiGG, VMH, KEGG or MetaCyc, so a group may be only a fragment of its pathway.

1. Acetoacetate:CoA ligase (AMP-forming), EC 6.2.1.16
   ATP + CoA + H+ + Acetoacetate -> PPi + AMP + Acetoacetyl-CoA  (cytosol_0)
   Genes: ((kb|g.1296.peg.200) or (kb|g.1296.peg.2086) or (kb|g.1296.peg.170) or (kb|g.1296.peg.437)) and unknown gene

2. 4-Hydroxybutanoate:NAD+ oxidoreductase, EC 1.1.1.61, 1.2.1.16
   NAD + 4-Hydroxybutanoate <-> NADH + H+ + 4-Oxobutanoate  (cytosol_0)
   Genes: kb|g.1296.peg.1542

3. rxn02527, EC 1.1.1.-
   NADH + H+ + Butanal <-> NAD + n-Butanol  (cytosol_0)
   Genes: (kb|g.1296.peg.1734) and unknown gene

Genes: kb|g.1296.peg.200, kb|g.1296.peg.2086, kb|g.1296.peg.170, kb|g.1296.peg.437, kb|g.1296.peg.1542, kb|g.1296.peg.1734